A KEGG organism pathway
Organism: Scomber scombrus (Atlantic mackerel) (Eukaryotes > Animals > Fishes > other Teleostei) (part 7 of 13)
Genes are placed on KEGG's reference pathway by orthology. The organism may not use every step.

Further reactions:
Ammonia <=> L-Glutamine. ATP + L-Glutamate + Ammonia <=> ADP + Orthophosphate + L-Glutamine (R00253, EC 6.3.1.2). Catalysed by glutamine synthetase: glulb (133984430), 133986040, 133990422, 133995247.
(2R)-3-Sulfolactate <=> 3-Sulfopyruvate. (2R)-3-Sulfolactate + NAD+ <=> 3-Sulfopyruvate + NADH + H+ (R07136, EC 1.1.1.37). Catalysed by malate dehydrogenase: mdh1ab, 134000040; malate dehydrogenase: mdh2.
N-Acetylornithine <=> L-Ornithine. N-Acetylornithine + H2O <=> Acetate + L-Ornithine (R00669, EC 3.5.1.14). Catalysed by aminoacylase: 133977330.
L-Aspartate <=> beta-Alanine. L-Aspartate <=> beta-Alanine + CO2 (R00489, EC 4.1.1.11, 4.1.1.15). Catalysed by glutamate decarboxylase: gad3, 133991076, 133992554, gad2; sulfinoalanine decarboxylase / aspartate 1-decarboxylase: 133983327, csad (133987288).
Acetoacetate <=> (R)-3-Hydroxybutanoate. (R)-3-Hydroxybutanoate + NAD+ <=> Acetoacetate + NADH + H+ (R01361, EC 1.1.1.30). Catalysed by 3-hydroxybutyrate dehydrogenase: bdh1 (134001919).
Spermine <=> 3-Aminopropanal. Spermine + Oxygen + H2O <=> Spermidine + 3-Aminopropanal + Hydrogen peroxide (R09076, EC 1.5.3.16). Catalysed by spermine oxidase: smox (133992163).
3-Aminopropanal <=> beta-Alanine. 3-Aminopropanal + NAD+ + H2O <=> beta-Alanine + NADH + H+ (R00904, EC 1.2.1.3, 1.2.1.5). Catalysed by aldehyde dehydrogenase (NAD+): 133980394, 133980396, 133982847, aldh3a2b, aldh16a1; aldehyde dehydrogenase (NAD(P)+): aldh3b4 (133979080), aldh3b1 (133999787); aldehyde dehydrogenase family 9 member A1: aldh9a1a.1, aldh9a1b; aldehyde dehydrogenase family 7 member A1: aldh7a1.
dTDP-glucose <=> dTDP-4-oxo-6-deoxy-D-glucose. dTDP-glucose <=> dTDP-4-oxo-6-deoxy-D-glucose + H2O (R06513, EC 4.2.1.46). Catalysed by dTDP-glucose 4,6-dehydratase: 133976378.
N-Acetyl-alpha-D-galactosamine 1-phosphate <=> UDP-N-acetyl-D-galactosamine. UTP + N-Acetyl-alpha-D-galactosamine 1-phosphate <=> Diphosphate + UDP-N-acetyl-D-galactosamine (R10183, EC 2.7.7.83). Catalysed by UDP-N-acetylglucosamine/UDP-N-acetylgalactosamine diphosphorylase: uap1, uap1l1.
Glycerone <=> Glycerone phosphate. ATP + Glycerone <=> ADP + Glycerone phosphate (R01011, EC 2.7.1.29). Catalysed by triose/dihydroxyacetone kinase / FAD-AMP lyase (cyclizing): tkfc (134005922).
(S)-Malate <=> Pyruvate + CO2. (S)-Malate + NADP+ <=> Pyruvate + CO2 + NADPH + H+ (R00216, EC 1.1.1.40). Catalysed by malate dehydrogenase (oxaloacetate-decarboxylating)(NADP+): me1 (133983190), me3 (133992755).
Sulfate <=> Adenylyl sulfate. ATP + Sulfate <=> Diphosphate + Adenylyl sulfate (R00529, EC 2.7.7.4). Catalysed by 3'-phosphoadenosine 5'-phosphosulfate synthase: 133992360, papss1 (133997719).
Adenylyl sulfate <=> 3'-Phosphoadenylyl sulfate. ATP + Adenylyl sulfate <=> ADP + 3'-Phosphoadenylyl sulfate (R00509, EC 2.7.1.25). Catalysed by 3'-phosphoadenosine 5'-phosphosulfate synthase: 133992360, papss1.
2,5-Dioxopentanoate <=> 2-Oxoglutarate. 2,5-Dioxopentanoate + NADP+ + H2O <=> 2-Oxoglutarate + NADPH + H+ (R00264, EC 1.2.1.3). Catalysed by aldehyde dehydrogenase (NAD+): 133980394, 133980396, 133982847, aldh3a2b, aldh16a1.
Phenylpyruvate <=> L-Phenylalanine. L-Phenylalanine + 2-Oxoglutarate <=> Phenylpyruvate + L-Glutamate (R00694, EC 2.6.1.1, 2.6.1.5). Catalysed by tyrosine aminotransferase: tat; aspartate aminotransferase, cytoplasmic: 133976830, got1l1, got1; aspartate aminotransferase, mitochondrial: got2b.
L-Glutamate 5-semialdehyde <=> L-Glutamate. L-Glutamate 5-semialdehyde + NADP+ + H2O <=> L-Glutamate + NADPH + H+ (R13148, EC 1.2.1.88). Catalysed by 1-pyrroline-5-carboxylate dehydrogenase: aldh4a1 (133977582).
D-Mannose 6-phosphate <=> 3-Deoxy-D-glycero-D-galacto-non-2-ulopyranosonate 9-phosphate. Phosphoenolpyruvate + D-Mannose 6-phosphate + H2O <=> 3-Deoxy-D-glycero-D-galacto-non-2-ulopyranosonate 9-phosphate + Orthophosphate (R11439, EC 2.5.1.132). Catalysed by sialic acid synthase: nansa.
3-Deoxy-D-glycero-D-galacto-non-2-ulopyranosonate <=> CMP-3-deoxy-D-glycero-D-galacto-non-2-ulopyranosonate. CTP + 3-Deoxy-D-glycero-D-galacto-non-2-ulopyranosonate <=> Diphosphate + CMP-3-deoxy-D-glycero-D-galacto-non-2-ulopyranosonate (R11441, EC 2.7.7.92). Catalysed by N-acylneuraminate/3-deoxy-D-glycero-D-galacto-nononate cytidylyltransferase: cmasa.
UDP-glucuronate <=> UDP-D-xylose. UDP-glucuronate <=> UDP-D-xylose + CO2 (R01384, EC 4.1.1.35). Catalysed by UDP-glucuronate decarboxylase: uxs1 (133993193).
N-Acetyl-D-glucosamine <=> N-Acetyl-D-glucosamine 6-phosphate. ATP + N-Acetyl-D-glucosamine <=> ADP + N-Acetyl-D-glucosamine 6-phosphate (R01201, EC 2.7.1.59). Catalysed by N-acetylglucosamine kinase: nagk (134005874).
L-Ornithine <=> Putrescine. L-Ornithine <=> Putrescine + CO2 (R00670, EC 4.1.1.17). Catalysed by ornithine decarboxylase: 134000051, 134000052, odc1 (134000773).
Lc3Cer <=> Paragloboside. UDP-D-galactose + Lc3Cer <=> UDP + Paragloboside (R05977, EC 2.4.1.275, 2.4.1.-). Catalysed by beta-1,4-galactosyltransferase 1: b4galt1l, 134002325; beta-1,4-galactosyltransferase 2: b4galt2; beta-1,4-galactosyltransferase 3: si:dkey-199f5.8, 133983415, b4galt3; beta-1,4-galactosyltransferase 4: b4galt4 (133994181).
Hexadecanoic acid <=> Palmitoyl-CoA. ATP + Hexadecanoic acid + CoA <=> AMP + Palmitoyl-CoA + Diphosphate (R01280, EC 6.2.1.3). Catalysed by long-chain-fatty-acid---CoA ligase: acsl2 (133979726), acsl3a (133980387), 133985667, acsl4a (133985888), acsl3b (133990530), acsl1a (133992209), acsl6 (133994572), acsl5 (134003233); long-chain-fatty-acid---CoA ligase: 133979472, acsbg1 (133982038), acsbg2 (133984310).
Ubiquinone + NADH + H+ => Ubiquinol + NAD+. Ubiquinone + NADH + H+ + 4 H+ <=> Ubiquinol + NAD+ + 4 H+ (R11945, EC 7.1.1.2). Catalysed by NADH dehydrogenase (ubiquinone) Fe-S protein 1: 133976426, 133992780; NADH dehydrogenase (ubiquinone) Fe-S protein 2: ndufs2 (134005991); NADH dehydrogenase (ubiquinone) Fe-S protein 3: ndufs3 (133983614); NADH dehydrogenase (ubiquinone) Fe-S protein 7: ndufs7 (133984575); NADH dehydrogenase (ubiquinone) Fe-S protein 8: ndufs8b (133985723), 133987779; NADH dehydrogenase (ubiquinone) flavoprotein 1: 133983355, ndufv1 (133996340); NADH dehydrogenase (ubiquinone) flavoprotein 2: ndufv2 (133990934).
Ubiquinone + Succinate <=> Ubiquinol + Fumarate (R13223, EC 1.3.5.1). Catalysed by succinate dehydrogenase (ubiquinone) flavoprotein subunit: sdha; succinate dehydrogenase (ubiquinone) iron-sulfur subunit: sdhb, 133987617.
D-Ribose 5-phosphate <=> 5-Phospho-alpha-D-ribose 1-diphosphate. ATP + D-Ribose 5-phosphate <=> AMP + 5-Phospho-alpha-D-ribose 1-diphosphate (R01049, EC 2.7.6.1). Catalysed by ribose-phosphate pyrophosphokinase: 133976566, prps1b (133985666).
(Glc)3 (GlcNAc)2 (Man)9 (PP-Dol)1 + Protein asparagine <=> Dolichyl diphosphate + (Glc)3 (GlcNAc)2 (Man)9 (Asn)1. Protein asparagine + G00008 <=> Dolichyl diphosphate + G00009 (R05976, EC 2.4.99.18). Catalysed by dolichyl-diphosphooligosaccharide---protein glycosyltransferase subunit 4: ost4 (133997525); dolichyl-diphosphooligosaccharide---protein glycosyltransferase: 133983164, stt3a (133993959), 133996113; dolichyl-diphosphooligosaccharide---protein glycosyltransferase subunit 1 (ribophorin I): rpn1 (133977439); dolichyl-diphosphooligosaccharide---protein glycosyltransferase subunit 2 (ribophorin II): rpn2 (134003552); dolichyl-diphosphooligosaccharide---protein glycosyltransferase subunit DAD1/OST2: dad1 (133990581); dolichyl-diphosphooligosaccharide---protein glycosyltransferase subunit DDOST/WBP1: ddost (133988017).
ADP + Orthophosphate <=> ATP + H2O. ATP + H2O <=> ADP + Orthophosphate (R00086, EC 3.6.1.15, 3.6.1.5, 3.6.1.-). Catalysed by adenosinetriphosphatase: 133979105, entpd2b (133995457); apyrase: entpd3 (133983740), entpd1 (134003377); nucleoside-triphosphatase: ntpcr (133991975).
Malonyl-[acyl-carrier protein] + Hexadecanoyl-[acp] <=> 3-Oxostearoyl-[acp]. Hexadecanoyl-[acp] + Malonyl-[acyl-carrier protein] <=> 3-Oxostearoyl-[acp] + Acyl-carrier protein + CO2 (R07762, EC 2.3.1.179, 2.3.1.199). Catalysed by 3-oxoacyl-[acyl-carrier-protein] synthase II: oxsm; elongation of very long chain fatty acids protein 6: elovl6 (133986267), 134003325.
Octanoyl-[acp] <=> Octanoic acid. Octanoyl-[acp] + H2O <=> Acyl-carrier protein + Octanoic acid (R08157, EC 3.1.2.21). Catalysed by medium-chain acyl-[acyl-carrier-protein] hydrolase: olah.
Decanoyl-[acp] <=> Decanoic acid. Decanoyl-[acp] + H2O <=> Acyl-carrier protein + Decanoic acid (R08158, EC 3.1.2.21). Catalysed by medium-chain acyl-[acyl-carrier-protein] hydrolase: olah.
Tetradecanoyl-[acp] <=> Tetradecanoic acid. Tetradecanoyl-[acp] + H2O <=> Acyl-carrier protein + Tetradecanoic acid (R08159, EC 3.1.2.14). Catalysed by fatty acid synthase, animal type: fasn.
Hexadecanoyl-[acp] <=> Hexadecanoic acid. Hexadecanoyl-[acp] + H2O <=> Acyl-carrier protein + Hexadecanoic acid (R01706, EC 2.3.1.85). Catalysed by fatty acid synthase, animal type: fasn.
Hexadecanoic acid <=> Palmitoyl-CoA. Palmitoyl-CoA + H2O <=> CoA + Hexadecanoic acid (R01274, EC 3.1.2.2, 3.1.2.22). Catalysed by acyl-coenzyme A thioesterase 1/2/4: 133981662, 133981819, 133990078, 133990793, 133990794, 133990984, 133991023, 133991039, acot20 (133997722); palmitoyl-protein thioesterase: 133983250, 133983565, ppt1 (133996098), ppt2b (133996118); acyl-coenzyme A thioesterase 7: acot7 (133987810).
Palmitoyl-CoA + Retinol <=> CoA + Retinyl palmitate (R02367, EC 2.3.1.76). Catalysed by diacylglycerol O-acyltransferase 1: dgat1b, dgat1a.
Links Retinyl palmitate and Hexadecanoic acid + Retinol. Retinyl palmitate + H2O <=> Retinol + Hexadecanoic acid (R02368, EC 3.1.1.-). Catalysed by patatin-like phospholipase domain-containing protein 4: pnpla4 (134006627).
Retinol <=> Retinal. Retinol + NAD+ <=> Retinal + NADH + H+ (R02124, EC 1.1.1.1, 1.1.1.105). Catalysed by S-(hydroxymethyl)glutathione dehydrogenase / alcohol dehydrogenase: 133985513, 133985885, 134001335, 134001336, 134001337; all-trans-retinol dehydrogenase (NAD+): 133990348; dehydrogenase/reductase SDR family member 7C: dhrs7ca (133999453), dhrs7cb (134003612).
Retinal <=> beta-Carotene. beta-Carotene + Oxygen <=> 2 Retinal (R00032, EC 1.13.11.63). Catalysed by beta-carotene 15,15'-dioxygenase: bco1l (133976648), bco1 (134002354).
Retinal <=> Retinoate. Retinal + NAD+ + H2O <=> Retinoate + NADH + H+ (R02123, EC 1.2.1.36). Catalysed by retinal dehydrogenase: 133978496, aldh1a2 (133983372), aldh1a3 (134000481).
Retinoate <=> all-trans-4-Hydroxyretinoic acid. Retinoate + [Reduced NADPH---hemoprotein reductase] + Oxygen <=> all-trans-4-Hydroxyretinoic acid + [Oxidized NADPH---hemoprotein reductase] + H2O (R08392, EC 1.14.14.1, 1.14.14.-). Catalysed by cytochrome P450 family 3 subfamily A: 133987422, 133992103, 133992105, 133992106, 133995049, 133995072, 133995083, 133995092; cytochrome P450 family 26 subfamily A: cyp26a1 (134003495); cytochrome P450 family 26 subfamily B: cyp26b1 (134005924); cytochrome P450 family 26 subfamily C: cyp26c1 (133991568).
Retinal <=> Retinoate. Retinal + Oxygen + H2O <=> Retinoate + Hydrogen peroxide (R02125, EC 1.2.3.1). Catalysed by aldehyde oxidase: aox6 (133976372).
Links Retinol and Retinyl ester. Acyl-CoA + Retinol <=> CoA + Retinyl ester (R02366, EC 2.3.1.76). Catalysed by diacylglycerol O-acyltransferase 1: dgat1b, dgat1a.
Links Retinyl ester and 11-cis-Retinol. Retinyl ester + H2O <=> 11-cis-Retinol + Fatty acid (R08388, EC 3.1.1.64). Catalysed by retinoid isomerohydrolase / lutein isomerase: 133984484, 133990039.
11-cis-Retinol <=> 11-cis-Retinyl palmitate. Palmitoyl-CoA + 11-cis-Retinol <=> CoA + 11-cis-Retinyl palmitate (R08381, EC 2.3.1.76). Catalysed by diacylglycerol O-acyltransferase 1: dgat1b, dgat1a.
11-cis-Retinol <=> 11-cis-Retinyl palmitate. Palmitoylphosphatidylcholine + 11-cis-Retinol <=> 11-cis-Retinyl palmitate + 2-Acyl-sn-glycero-3-phosphocholine (R08389, EC 2.3.1.135). Catalysed by phosphatidylcholine-retinol O-acyltransferase: lrata (133995642), si:dkey-30k22.5 (133999027).
Retinol <=> Retinal. Retinol + NADP+ <=> Retinal + NADPH + H+ (R08379, EC 1.1.1.300, 1.1.1.-). Catalysed by short-chain dehydrogenase/reductase 3: dhrs3b (133977322); dehydrogenase/reductase SDR family member 4: dhrs4 (134005431); retinol dehydrogenase 8: zgc:109982 (133984727), 133997369, rdh8a (133999771), zmp:0000001048 (134000289); retinol dehydrogenase 10: 133977783, rdh10a (134002458), rdh20 (134006108); retinol dehydrogenase 12: 133981459, si:ch211-107o10.3 (133982217), crdhl (133983111), rdh12 (134000685), zgc:112332 (134001925), si:dkey-73n8.3 (134001927), rdh12l (134001994); retinol dehydrogenase 13: 134003067.
Links Retinol and Retinyl ester. Phosphatidylcholine + Retinol <=> 2-Acyl-sn-glycero-3-phosphocholine + Retinyl ester (R08387, EC 2.3.1.135). Catalysed by phosphatidylcholine-retinol O-acyltransferase: lrata, si:dkey-30k22.5.
CoA <=> Acyl-carrier protein. CoA + Apo-[acyl-carrier protein] <=> Adenosine 3',5'-bisphosphate + Acyl-carrier protein (R01625, EC 2.7.8.-). Catalysed by 4'-phosphopantetheinyl transferase: aasdhppt (133980400).
Pantetheine 4'-phosphate <=> Dephospho-CoA. Dephospho-CoA + H2O <=> Pantetheine 4'-phosphate + AMP (R03036, EC 3.6.1.9). Catalysed by ectonucleotide pyrophosphatase/phosphodiesterase family member 1/3: 133996799, enpp1 (133997453).
Acetyl-CoA <=> Malonyl-CoA. Malonyl-CoA <=> Acetyl-CoA + CO2 (R00233, EC 4.1.1.9). Catalysed by malonyl-CoA decarboxylase: mlycd (133981641).
Malonyl-CoA <=> Very-long-chain 3-oxoacyl-CoA. Very-long-chain acyl-CoA + Malonyl-CoA <=> Very-long-chain 3-oxoacyl-CoA + CO2 + CoA (R10825, EC 2.3.1.199). Catalysed by elongation of very long chain fatty acids protein 6: elovl6, 134003325; elongation of very long chain fatty acids protein 5: elovl5 (133991677); elongation of very long chain fatty acids protein 1: elovl1b (133984356), elovl1a (133990591); elongation of very long chain fatty acids protein 4: elovl4a (133982855), elovl8b (133984594), elovl8a (133990742), 133997200; elongation of very long chain fatty acids protein 7: 133978933.
Acetoacetyl-CoA <=> Acetoacetate. Succinyl-CoA + Acetoacetate <=> Succinate + Acetoacetyl-CoA (R00410, EC 2.8.3.5). Catalysed by 3-oxoacid CoA-transferase: oxct1a (133979111).
Acetoacetyl-CoA <=> Acetoacetate. ATP + Acetoacetate + CoA <=> AMP + Diphosphate + Acetoacetyl-CoA (R01357, EC 6.2.1.16). Catalysed by acetoacetyl-CoA synthetase: aacs (133979391).
Cholesterol <=> Cholesterol sulfate. Cholesterol + Sulfate <=> Cholesterol sulfate + H2O (R08941, EC 3.1.6.2). Catalysed by steryl-sulfatase: sts (134006626).
Cholesterol <=> Cholesterol sulfate. Cholesterol + 3'-Phosphoadenylyl sulfate <=> Cholesterol sulfate + Adenosine 3',5'-bisphosphate (R08977, EC 2.8.2.2). Catalysed by alcohol sulfotransferase: sult2st3 (133983748), sult2st2 (134003232), 134003339.
Cholesterol <=> 7-Dehydrocholesterol. Cholesterol + Oxygen + NADH + H+ <=> 7-Dehydrocholesterol + NAD+ + 2 H2O (R11007, EC 1.14.19.21). Catalysed by cholesterol 7-desaturase: zgc:92275 (133994932).
Cholesterol <=> 7-Dehydrocholesterol. Cholesterol + Oxygen + NADPH + H+ <=> 7-Dehydrocholesterol + NADP+ + 2 H2O (R11008, EC 1.14.19.21). Catalysed by cholesterol 7-desaturase: zgc:92275.
3alpha,7alpha-Dihydroxy-5beta-cholestane <=> 3alpha,7alpha,12alpha-Trihydroxy-5beta-cholestane. 3alpha,7alpha-Dihydroxy-5beta-cholestane + [Reduced NADPH---hemoprotein reductase] + Oxygen <=> 3alpha,7alpha,12alpha-Trihydroxy-5beta-cholestane + [Oxidized NADPH---hemoprotein reductase] + H2O (R07204, EC 1.14.14.139). Catalysed by sterol 12-alpha-hydroxylase: 133990525.
Episterol <=> 5,7,24(28)-Ergostatrienol. Episterol + 2 Ferrocytochrome b5 + Oxygen + 2 H+ <=> 5,7,24(28)-Ergostatrienol + 2 Ferricytochrome b5 + 2 H2O (R07505). Catalysed by Delta7-sterol 5-desaturase: 133982060, 133994479.
24-Methylenecholesterol <=> 24-epi-Campesterol. 24-Methylenecholesterol + NADPH + H+ <=> 24-epi-Campesterol + NADP+ (R11096, EC 1.3.1.-). Catalysed by Delta24-sterol reductase: dhcr24.
Carnosine <=> beta-Alanyl-N(pi)-methyl-L-histidine. S-Adenosyl-L-methionine + Carnosine <=> S-Adenosyl-L-homocysteine + beta-Alanyl-N(pi)-methyl-L-histidine (R02144, EC 2.1.1.22). Catalysed by carnosine N-methyltransferase: carnmt1 (133979589).
beta-Alanine <=> Carnosine. Carnosine + H2O <=> beta-Alanine + L-Histidine (R01166, EC 3.4.13.18). Catalysed by cytosolic nonspecific dipeptidase: cndp2 (133996612).
3-Oxopropanoate <=> beta-Alanine. beta-Alanine + 2-Oxoglutarate <=> 3-Oxopropanoate + L-Glutamate (R00908, EC 2.6.1.19). Catalysed by 4-aminobutyrate aminotransferase / (S)-3-amino-2-methylpropionate transaminase: abat.
Propanoyl-CoA <=> (S)-Methylmalonyl-CoA. (S)-Methylmalonyl-CoA <=> Propanoyl-CoA + CO2 (R00923, EC 4.1.1.-). Catalysed by ethylmalonyl-CoA/methylmalonyl-CoA decarboxylase: echdc1 (133983183).
Methylmalonate <=> (R)-Methylmalonyl-CoA. Methylmalonate + CoA + ATP <=> (R)-Methylmalonyl-CoA + AMP + Diphosphate (R03383, EC 6.2.1.-). Catalysed by malonyl-CoA/methylmalonyl-CoA synthetase: acsf3 (133984348).
Propanoyl-CoA <=> 2-Methylacetoacetyl-CoA. Propanoyl-CoA + Acetyl-CoA <=> CoA + 2-Methylacetoacetyl-CoA (R00927, EC 2.3.1.16). Catalysed by acetyl-CoA acyltransferase 2: acaa2; acetyl-CoA acyltransferase: hadhb; acetyl-CoA acyltransferase 1: acaa1.
2,5-Dichloro-4-oxohex-2-enedioate <=> 2,5-Dichloro-carboxymethylenebut-2-en-4-olide. 2,5-Dichloro-carboxymethylenebut-2-en-4-olide + H2O <=> 2,5-Dichloro-4-oxohex-2-enedioate (R06835, EC 3.1.1.45). Catalysed by carboxymethylenebutenolidase: cmbl (134002010).
L-Glutamate <=> L-Glutamine. L-Glutamine + H2O <=> L-Glutamate + Ammonia (R00256, EC 3.5.1.2, 6.3.5.5). Catalysed by glutaminase: glsa (133976343), glsl (133981879), gls2a (133987441), glsb (133992719), gls2b (134004532); carbamoyl-phosphate synthase / aspartate carbamoyltransferase / dihydroorotase: cad.
2-Oxoglutaramate <=> 2-Oxoglutarate. 2-Oxoglutaramate + H2O <=> 2-Oxoglutarate + Ammonia (R00269, EC 3.5.1.3). Catalysed by omega-amidase: nit2 (133984604).
L-Glutamate <=> (S)-1-Pyrroline-5-carboxylate. (S)-1-Pyrroline-5-carboxylate + NAD+ + 2 H2O <=> L-Glutamate + NADH + H+ (R00707, EC 1.2.1.88). Catalysed by 1-pyrroline-5-carboxylate dehydrogenase: aldh4a1.
2-Oxoglutarate <=> L-Glutamate. L-Glutamate + NAD+ + H2O <=> 2-Oxoglutarate + Ammonia + NADH + H+ (R00243, EC 1.4.1.3). Catalysed by glutamate dehydrogenase (NAD(P)+): glud1a, glud1b.
Glycine + 2-Oxoglutarate <=> Glyoxylate + L-Glutamate. Glycine + H2O + Oxygen <=> Glyoxylate + Ammonia + Hydrogen peroxide (R00366, EC 1.4.3.3). Catalysed by D-amino-acid oxidase: 133979515.
Glyoxylate <=> Glycolate. Glycolate + NADP+ <=> Glyoxylate + NADPH + H+ (R00465, EC 1.1.1.79). Catalysed by glyoxylate/hydroxypyruvate reductase: grhpra, grhprb.
Glyoxylate <=> (4R)-4-Hydroxy-2-oxoglutarate. (4R)-4-Hydroxy-2-oxoglutarate <=> Pyruvate + Glyoxylate (R00471, EC 4.1.3.16). Catalysed by 4-hydroxy-2-oxoglutarate aldolase: hoga1 (133998075).
(4R)-4-Hydroxy-2-oxoglutarate <=> L-erythro-4-Hydroxyglutamate. L-erythro-4-Hydroxyglutamate + 2-Oxoglutarate <=> (4R)-4-Hydroxy-2-oxoglutarate + L-Glutamate (R05052, EC 2.6.1.1). Catalysed by aspartate aminotransferase, cytoplasmic: 133976830, got1l1, got1; aspartate aminotransferase, mitochondrial: got2b.
L-erythro-4-Hydroxyglutamate <=> L-1-Pyrroline-3-hydroxy-5-carboxylate. L-1-Pyrroline-3-hydroxy-5-carboxylate + NAD+ + 2 H2O <=> L-erythro-4-Hydroxyglutamate + NADH + H+ (R04444, EC 1.2.1.88). Catalysed by 1-pyrroline-5-carboxylate dehydrogenase: aldh4a1.
L-erythro-4-Hydroxyglutamate <=> L-1-Pyrroline-3-hydroxy-5-carboxylate. L-1-Pyrroline-3-hydroxy-5-carboxylate + NADP+ + 2 H2O <=> L-erythro-4-Hydroxyglutamate + NADPH + H+ (R04445, EC 1.2.1.88). Catalysed by 1-pyrroline-5-carboxylate dehydrogenase: aldh4a1.
L-erythro-4-Hydroxyglutamate <=> L-4-Hydroxyglutamate semialdehyde. L-erythro-4-Hydroxyglutamate + NADH + H+ <=> L-4-Hydroxyglutamate semialdehyde + NAD+ + H2O (R05051, EC 1.2.1.88). Catalysed by 1-pyrroline-5-carboxylate dehydrogenase: aldh4a1.
L-Serine + Glyoxylate <=> Glycine + Hydroxypyruvate. L-Serine + Pyruvate <=> Hydroxypyruvate + L-Alanine (R00585, EC 2.6.1.51). Catalysed by alanine-glyoxylate transaminase / serine-glyoxylate transaminase / serine-pyruvate transaminase: agxta, agxtb.
Pyridoxine <=> Pyridoxine phosphate. ATP + Pyridoxine <=> ADP + Pyridoxine phosphate (R01909, EC 2.7.1.35). Catalysed by pyridoxine kinase: 133991546, 133993097.
Pyridoxine <=> Pyridoxine phosphate. Pyridoxine + Orthophosphate <=> Pyridoxine phosphate + H2O (R01911, EC 3.1.3.74). Catalysed by pyridoxal phosphatase: pdxp (133979672); pyridoxal phosphate phosphatase PHOSPHO2: phospho2 (133977959).
Hydroxypyruvate <=> 2-Hydroxy-3-oxopropanoate (R01394, EC 5.3.1.22). Catalysed by hydroxypyruvate isomerase: hyi (133984476).
Glycine <=> L-2-Amino-3-oxobutanoic acid. Acetyl-CoA + Glycine <=> CoA + L-2-Amino-3-oxobutanoic acid (R00371, EC 2.3.1.29). Catalysed by glycine C-acetyltransferase: gcat (134000222).
Glycine <=> L-Threonine. L-Threonine <=> Glycine + Acetaldehyde (R00751, EC 4.1.2.48). Catalysed by threonine aldolase: tha1 (134003313).
L-Threonine <=> L-2-Amino-3-oxobutanoic acid. L-Threonine + NAD+ <=> L-2-Amino-3-oxobutanoic acid + NADH + H+ (R01465, EC 1.1.1.103). Catalysed by threonine 3-dehydrogenase: 133976474, tdh (133997473), tdh2 (134000637).
L-Aspartate <=> N-Acetyl-L-aspartate. Acetyl-CoA + L-Aspartate <=> CoA + N-Acetyl-L-aspartate (R00487, EC 2.3.1.17). Catalysed by aspartate N-acetyltransferase: 133997300, aspnat (134005688).
L-Aspartate <=> N-Acetyl-L-aspartate. N-Acetyl-L-aspartate + H2O <=> Acetate + L-Aspartate (R00488, EC 3.5.1.15). Catalysed by aspartoacylase: aspa (133994243).
D-Aspartate <=> Oxaloacetate. D-Aspartate + H2O + Oxygen <=> Oxaloacetate + Ammonia + Hydrogen peroxide (R00359, EC 1.4.3.1). Catalysed by D-aspartate oxidase: ddo (134001079).
Acetate <=> Acetyl adenylate. ATP + Acetate <=> Diphosphate + Acetyl adenylate (R00316, EC 6.2.1.1). Catalysed by acetyl-CoA synthetase: 133987980, acss2l, 133991579, 133997454.
Acetyl adenylate <=> Acetyl-CoA. Acetyl adenylate + CoA <=> AMP + Acetyl-CoA (R00236, EC 6.2.1.1). Catalysed by acetyl-CoA synthetase: 133987980, acss2l, 133991579, 133997454.
Acetaldehyde <=> Acetate. Acetaldehyde + NAD+ + H2O <=> Acetate + NADH + H+ (R00710, EC 1.2.1.3). Catalysed by aldehyde dehydrogenase (NAD+): 133980394, 133980396, 133982847, aldh3a2b, aldh16a1; aldehyde dehydrogenase family 9 member A1: aldh9a1a.1, aldh9a1b; aldehyde dehydrogenase family 7 member A1: aldh7a1.
Acetaldehyde <=> Acetate. Acetaldehyde + NADP+ + H2O <=> Acetate + NADPH + H+ (R00711, EC 1.2.1.5). Catalysed by aldehyde dehydrogenase (NAD(P)+): aldh3b4, aldh3b1.
Pyruvate <=> (R)-Lactate. (R)-Lactate + 2 Ferricytochrome c <=> Pyruvate + 2 Ferrocytochrome c + 2 H+ (R00197, EC 1.1.2.4). Catalysed by D-lactate dehydrogenase (cytochrome): ldhd (133982382).
Acetyl phosphate <=> Acetate. Acetyl phosphate + H2O <=> Acetate + Orthophosphate (R00317, EC 3.6.1.7). Catalysed by acylphosphatase: 133976822, 133991896, acyp1 (134000998).
Pyruvate <=> Acetyl-CoA. Pyruvate + CoA + NAD+ <=> Acetyl-CoA + CO2 + NADH + H+ (R00209, EC 1.2.1.104). Catalysed by pyruvate dehydrogenase E1 component subunit alpha: pdha1a (133993501), pdha1b (134002474); pyruvate dehydrogenase E1 component subunit beta: pdhb (133977808); dihydrolipoyl dehydrogenase: dldh; pyruvate dehydrogenase E2 component (dihydrolipoyllysine-residue acetyltransferase): dlat (133994011).
Pyruvate <=> (S)-Lactate. (S)-Lactate + NAD+ <=> Pyruvate + NADH + H+ (R00703, EC 1.1.1.27). Catalysed by L-lactate dehydrogenase: 133981482, ldha (133981588), ldhba (134004386).
Pyruvate <=> L-Cysteine. L-Cysteine + H2O <=> Hydrogen sulfide + Pyruvate + Ammonia (R00782, EC 4.4.1.1, 4.4.1.13). Catalysed by kynurenine---oxoglutarate transaminase / cysteine-S-conjugate beta-lyase / glutamine---phenylpyruvate transaminase: 133984897, kyat1, 133994844; cystathionine gamma-lyase: 133984665.
L-Cystine <=> Thiocysteine. L-Cystine + H2O <=> Pyruvate + Ammonia + Thiocysteine (R02408, EC 4.4.1.1, 4.4.1.13). Catalysed by kynurenine---oxoglutarate transaminase / cysteine-S-conjugate beta-lyase / glutamine---phenylpyruvate transaminase: 133984897, kyat1, 133994844; cystathionine gamma-lyase: 133984665.
L-Cysteate <=> 3-Sulfopyruvate. L-Cysteate + 2-Oxoglutarate <=> 3-Sulfopyruvate + L-Glutamate (R02433, EC 2.6.1.1). Catalysed by aspartate aminotransferase, cytoplasmic: 133976830, got1l1, got1; aspartate aminotransferase, mitochondrial: got2b.
Pyruvate <=> Mercaptopyruvate. Mercaptopyruvate + Thioredoxin <=> Hydrogen sulfide + Pyruvate + Thioredoxin disulfide (R03105, EC 2.8.1.2). Catalysed by thiosulfate/3-mercaptopyruvate sulfurtransferase: 133999880, 134000031, 134000385.
Mercaptopyruvate <=> L-Cysteine. L-Cysteine + 2-Oxoglutarate <=> Mercaptopyruvate + L-Glutamate (R00895, EC 2.6.1.3). Catalysed by cysteine transaminase: zgc:110843 (133986466).
3-Sulfinylpyruvate <=> 3-Sulfino-L-alanine. 3-Sulfino-L-alanine + 2-Oxoglutarate <=> 3-Sulfinylpyruvate + L-Glutamate (R02619, EC 2.6.1.1). Catalysed by aspartate aminotransferase, cytoplasmic: 133976830, got1l1, got1; aspartate aminotransferase, mitochondrial: got2b.
3-Sulfino-L-alanine <=> L-Cysteine. L-Cysteine + Oxygen <=> 3-Sulfino-L-alanine (R00893, EC 1.13.11.20). Catalysed by cysteine dioxygenase: cdo1 (133978727).
L-Cysteine + [Enzyme]-cysteine <=> [Enzyme]-S-sulfanylcysteine. [Enzyme]-cysteine + L-Cysteine <=> [Enzyme]-S-sulfanylcysteine + L-Alanine (R07460, EC 2.8.1.7). Catalysed by cysteine desulfurase: nfs1 (133978096).
3-Sulfino-L-alanine <=> Hypotaurine. 3-Sulfino-L-alanine <=> Hypotaurine + CO2 (R02466, EC 4.1.1.15, 4.1.1.29). Catalysed by glutamate decarboxylase: gad3, 133991076, 133992554, gad2; sulfinoalanine decarboxylase / aspartate 1-decarboxylase: 133983327, csad.
Taurine <=> L-Cysteate. L-Cysteate <=> Taurine + CO2 (R01682, EC 4.1.1.15, 4.1.1.29). Catalysed by glutamate decarboxylase: gad3, 133991076, 133992554, gad2; sulfinoalanine decarboxylase / aspartate 1-decarboxylase: 133983327, csad.
Hypotaurine <=> Taurine. Hypotaurine + NADPH + H+ + Oxygen <=> Taurine + NADP+ + H2O (R12959, EC 1.8.1.-). Catalysed by dimethylaniline monooxygenase (N-oxide forming) / hypotaurine monooxygenase: 133985093, 133985094, 133985095.
Mercaptopyruvate <=> L-Cysteine. L-Cysteine + 2-Oxoglutarate <=> Mercaptopyruvate + Glutamate (R00896, EC 2.6.1.1). Catalysed by aspartate aminotransferase, cytoplasmic: 133976830, got1l1, got1; aspartate aminotransferase, mitochondrial: got2b.
Phosphoenolpyruvate <=> Pyruvate. Nucleoside triphosphate + Pyruvate <=> NDP + Phosphoenolpyruvate (R02320, EC 2.7.1.40). Catalysed by pyruvate kinase: pkma, pkmb, pklr.
Oxaloacetate <=> L-Aspartate. L-Aspartate + H2O + Oxygen <=> Oxaloacetate + Ammonia + Hydrogen peroxide (R00357, EC 1.4.3.2). Catalysed by L-amino-acid oxidase: il4i1, 134005891, 134005963, 134006291.
2-Oxoglutarate <=> Succinyl-CoA. 2-Oxoglutarate + CoA + NAD+ <=> Succinyl-CoA + CO2 + NADH + H+ (R08549, EC 1.2.1.105). Catalysed by 2-oxoglutarate dehydrogenase E1 component: ogdha, ogdhl, ogdhb; dihydrolipoyl dehydrogenase: dldh; 2-oxoglutarate dehydrogenase E2 component (dihydrolipoamide succinyltransferase): 133997832, dlst.
D-Glutamate <=> D-Glutamine. D-Glutamine + H2O <=> D-Glutamate + Ammonia (R01579, EC 3.5.1.2). Catalysed by glutaminase: glsa, glsl, gls2a, glsb, gls2b.
D-Glutamate <=> 5-Oxo-D-proline. D-Glutamate <=> 5-Oxo-D-proline + H2O (R01583, EC 4.2.1.48). Catalysed by D-glutamate cyclase: dglucy (134000761).
trans,trans-Farnesyl diphosphate <=> Squalene. 2 trans,trans-Farnesyl diphosphate + NADPH + H+ <=> Squalene + 2 Diphosphate + NADP+ (R06223, EC 2.5.1.21). Catalysed by farnesyl-diphosphate farnesyltransferase: fdft1.
Lanosterol <=> 4,4-Dimethyl-5alpha-cholesta-8,14,24-trien-3beta-ol. Lanosterol + 6 Reduced ferredoxin + 6 H+ + 3 Oxygen <=> 4,4-Dimethyl-5alpha-cholesta-8,14,24-trien-3beta-ol + Formate + 6 Oxidized ferredoxin + 4 H2O (R12323, EC 1.14.15.36). Catalysed by sterol 14alpha-demethylase: cyp51a1.
Zymosterol <=> 5alpha-Cholesta-7,24-dien-3beta-ol (R04804, EC 5.3.3.5). Catalysed by cholestenol Delta-isomerase: ebp.
Desmosterol <=> Cholesterol. Cholesterol + NADP+ <=> Desmosterol + H+ + NADPH (R01457, EC 1.3.1.72). Catalysed by Delta24-sterol reductase: dhcr24.
7-Dehydrodesmosterol <=> 7-Dehydrocholesterol. 7-Dehydrodesmosterol + NADPH + H+ <=> 7-Dehydrocholesterol + NADP+ (R07507, EC 1.3.1.72). Catalysed by Delta24-sterol reductase: dhcr24.
Lathosterol <=> 5alpha-Cholesta-7,24-dien-3beta-ol. Lathosterol + NADP+ <=> 5alpha-Cholesta-7,24-dien-3beta-ol + NADPH + H+ (R05703, EC 1.3.1.72). Catalysed by Delta24-sterol reductase: dhcr24.
2-Methylpropanoyl-CoA <=> 2-Methylprop-2-enoyl-CoA. 2-Methylpropanoyl-CoA + Acceptor <=> 2-Methylprop-2-enoyl-CoA + Reduced acceptor (R02661, EC 1.3.8.1, 1.3.8.5, 1.3.8.7, 1.3.99.-). Catalysed by butyryl-CoA dehydrogenase: acads; acyl-CoA dehydrogenase: acadm; short-chain 2-methylacyl-CoA dehydrogenase: acadsb; isobutyryl-CoA dehydrogenase: acad8 (133980461).
2-Methylprop-2-enoyl-CoA <=> (S)-3-Hydroxyisobutyryl-CoA. 2-Methylprop-2-enoyl-CoA + H2O <=> (S)-3-Hydroxyisobutyryl-CoA (R04224, EC 4.2.1.17). Catalysed by enoyl-CoA hydratase: echs1; enoyl-CoA hydratase / 3-hydroxyacyl-CoA dehydrogenase / 3,2-trans-enoyl-CoA isomerase: ehhadh; enoyl-CoA hydratase / long-chain 3-hydroxyacyl-CoA dehydrogenase: hadhab.
(S)-3-Hydroxyisobutyryl-CoA <=> (S)-3-Hydroxyisobutyrate. (S)-3-Hydroxyisobutyryl-CoA + H2O <=> CoA + (S)-3-Hydroxyisobutyrate (R05064, EC 3.1.2.4). Catalysed by 3-hydroxyisobutyryl-CoA hydrolase: hibch.
(S)-3-Hydroxyisobutyrate <=> (S)-Methylmalonate semialdehyde. (S)-3-Hydroxyisobutyrate + NAD+ <=> (S)-Methylmalonate semialdehyde + NADH + H+ (R05066, EC 1.1.1.31). Catalysed by 3-hydroxyisobutyrate dehydrogenase: hibadhb (133983187), hibadha (133995988).

This pathway is Metabolic pathways - Scomber scombrus (Atlantic mackerel).
KEGG pathway ssco01100
